Estrogen metabolism in Homo sapiens
Subsystem of blankName (saracardoso/Metabolic_Models), a genome-scale metabolic model of Homo sapiens. It holds 62 reactions and 71 genes.

1. MAR02029, EC 1.14.14.1
   2 H+ + O2 + testosterone => 19-hydroxytestosterone + H2O  (cytosol)
   Genes: CYP3A43 or CYP2D6 or CYP3A5 or CYP2C18 or CYP2E1 or CYP2J2 or CYP19A1 or CYP1B1 or CYP2C9 or CYP2C8 or CYP1A1 or CYP1A2 or CYP4B1 or CYP2U1 or CYP3A4 or CYP3A7 or CYP2C19 or CYP2S1 or CYP4F11 or CYP4Z1 or CYP4F12 or CYP4X1 or CYP4F8 or CYP2B6 or CYP2F1 or CYP2A13 or CYP2A7 or CYP2A6 or CYP3A7-CYP3A51P Closed in the default model.

2. MAR02030, EC 1.14.14.1
   19-hydroxytestosterone + 2 H+ + O2 => 19-oxo-testosterone + 2 H2O  (cytosol)
   Genes: CYP3A43 or CYP2D6 or CYP3A5 or CYP2C18 or CYP2E1 or CYP2J2 or CYP19A1 or CYP1B1 or CYP2C9 or CYP2C8 or CYP1A1 or CYP1A2 or CYP4B1 or CYP2U1 or CYP3A4 or CYP3A7 or CYP2C19 or CYP2S1 or CYP4F11 or CYP4Z1 or CYP4F12 or CYP4X1 or CYP4F8 or CYP2B6 or CYP2F1 or CYP2A13 or CYP2A7 or CYP2A6 or CYP3A7-CYP3A51P Closed in the default model.

3. MAR02031, EC 1.14.14.1
   19-oxo-testosterone + NADPH + O2 => estradiol-17beta + formate + H2O + NADP+  (cytosol)
   Genes: CYP3A43 or CYP2D6 or CYP3A5 or CYP2C18 or CYP2E1 or CYP2J2 or CYP19A1 or CYP1B1 or CYP2C9 or CYP2C8 or CYP1A1 or CYP1A2 or CYP4B1 or CYP2U1 or CYP3A4 or CYP3A7 or CYP2C19 or CYP2S1 or CYP4F11 or CYP4Z1 or CYP4F12 or CYP4X1 or CYP4F8 or CYP2B6 or CYP2F1 or CYP2A13 or CYP2A7 or CYP2A6 or CYP3A7-CYP3A51P Closed in the default model.

4. MAR02042, EC 1.14.14.1
   estradiol-17beta + H+ + NADPH + O2 => 2-hydroxyestradiol-17beta + H2O + NADP+  (cytosol)
   Genes: CYP3A43 or CYP2D6 or CYP3A5 or CYP2C18 or CYP2E1 or CYP2J2 or CYP19A1 or CYP1B1 or CYP2C9 or CYP2C8 or CYP1A1 or CYP1A2 or CYP4B1 or CYP2U1 or CYP3A4 or CYP3A7 or CYP2C19 or CYP2S1 or CYP4F11 or CYP4Z1 or CYP4F12 or CYP4X1 or CYP4F8 or CYP2B6 or CYP2F1 or CYP2A13 or CYP2A7 or CYP2A6
   Evidence: PMID 9380738

5. MAR02044, EC 2.1.1.6
   2-hydroxy-3-methoxy-17beta-estradiol + H+ + SAH <=> 2-hydroxyestradiol-17beta + SAM  (cytosol)
   Genes: COMT or LRRC51 or TOMT
   Evidence: PMID 9380738, 11559542, 9380738, 11559542, 11559542, 9380738, 9380738, 11559542

6. MAR02045, EC 2.1.1.6
   2-hydroxyestradiol-17beta + SAM <=> 2-methoxyestradiol-17beta + H+ + SAH  (cytosol)
   Genes: COMT or LRRC51 or TOMT
   Evidence: PMID 11559542

7. MAR02099, EC 1.11.1.7, 1.11.1.8, 1.11.2.2
   17beta-estradiol-2,3-semiquinone + 2 H2O <=> 2-hydroxyestradiol-17beta + H+ + H2O2  (cytosol)
   Genes: MPO or TPO or PRDX6 or EPX or LPO

8. MAR02046, EC 1.14.13.67
   estradiol-17beta + H+ + NADPH + O2 => 4-hydroxy-17beta-estradiol + H2O + NADP+  (cytosol)
   Genes: CYP3A4
   Evidence: PMID 1449532, 9380738, 9380738, 1449532, 1449532, 9380738, 9380738, 1449532 Closed in the default model.

9. MAR02048, EC 2.1.1.6
   4-hydroxy-17beta-estradiol + SAM <=> 4-methoxy-17beta-estradiol + H+ + SAH  (cytosol)
   Genes: COMT or LRRC51 or TOMT
   Evidence: PMID 9380738, 11559542, 11559542, 11559542, 11559542, 9380738, 9380738, 9380738

10. MAR02088, EC 1.11.1.7, 1.11.1.8, 1.11.2.2
   17beta-estradiol-3,4-semiquinone + 2 H2O <=> 4-hydroxy-17beta-estradiol + H2O2  (cytosol)
   Genes: MPO or TPO or PRDX6 or EPX or LPO

11. MAR02032, EC 1.14.14.1
   4-androstene-3,17-dione + 2 H+ + O2 => 19-hydroxyandrostenedione + H2O  (cytosol)
   Genes: CYP3A43 or CYP2D6 or CYP3A5 or CYP2C18 or CYP2E1 or CYP2J2 or CYP19A1 or CYP1B1 or CYP2C9 or CYP2C8 or CYP1A1 or CYP1A2 or CYP4B1 or CYP2U1 or CYP3A4 or CYP3A7 or CYP2C19 or CYP2S1 or CYP4F11 or CYP4Z1 or CYP4F12 or CYP4X1 or CYP4F8 or CYP2B6 or CYP2F1 or CYP2A13 or CYP2A7 or CYP2A6 or CYP3A7-CYP3A51P Closed in the default model.

12. MAR02033, EC 1.14.14.1
   19-hydroxyandrostenedione + 2 H+ + O2 => 19-oxoandrostenedione + 2 H2O  (cytosol)
   Genes: CYP3A43 or CYP2D6 or CYP3A5 or CYP2C18 or CYP2E1 or CYP2J2 or CYP19A1 or CYP1B1 or CYP2C9 or CYP2C8 or CYP1A1 or CYP1A2 or CYP4B1 or CYP2U1 or CYP3A4 or CYP3A7 or CYP2C19 or CYP2S1 or CYP4F11 or CYP4Z1 or CYP4F12 or CYP4X1 or CYP4F8 or CYP2B6 or CYP2F1 or CYP2A13 or CYP2A7 or CYP2A6 or CYP3A7-CYP3A51P Closed in the default model.

13. MAR02034, EC 1.14.14.1
   19-oxoandrostenedione + NADPH + O2 => estrone + formate + H2O + NADP+  (cytosol)
   Genes: CYP3A43 or CYP2D6 or CYP3A5 or CYP2C18 or CYP2E1 or CYP2J2 or CYP19A1 or CYP1B1 or CYP2C9 or CYP2C8 or CYP1A1 or CYP1A2 or CYP4B1 or CYP2U1 or CYP3A4 or CYP3A7 or CYP2C19 or CYP2S1 or CYP4F11 or CYP4Z1 or CYP4F12 or CYP4X1 or CYP4F8 or CYP2B6 or CYP2F1 or CYP2A13 or CYP2A7 or CYP2A6 or CYP3A7-CYP3A51P Closed in the default model.

14. MAR02036, EC 1.1.1.62
   estrone + H+ + NADPH => estradiol-17beta + NADP+  (cytosol)
   Genes: HSD17B6 or HSD17B2 or HSD17B1 or HSD17B7 or HSD17B12 or HSD17B11 or HSD17B8
   Evidence: PMID 19027824 Closed in the default model.

15. MAR02037, EC 2.8.2.4
   estrone + PAPS => estrone 3-sulfate + H+ + PAP  (cytosol)
   Genes: SULT1E1 or SULT1A1 or SULT1A3

16. MAR02038, EC 3.1.6.1, 3.1.6.2
   estrone 3-sulfate + H2O => estrone + H+ + sulfate  (cytosol)
   Genes: ARSD or STS or ARSL

17. MAR02049, EC 1.14.13.67
   estrone + H+ + NADPH + O2 => 4-hydroxyestrone + H2O + NADP+  (cytosol)
   Genes: CYP3A4
   Evidence: PMID 9380738, 1449532, 9380738, 9380738, 9380738, 1449532, 1449532, 1449532

18. MAR02052, EC 2.1.1.6
   4-hydroxyestrone + SAM <=> 4-methoxyestrone + H+ + SAH  (cytosol)
   Genes: COMT or LRRC51 or TOMT
   Evidence: PMID 9380738, 11559542, 11559542, 11559542, 9380738, 11559542, 9380738, 9380738

19. MAR02076, EC 1.11.1.7, 1.11.1.8, 1.11.2.2
   4-hydroxyestrone + H+ + H2O2 <=> estrone-3,4-semiquinone + 2 H2O  (cytosol)
   Genes: MPO or TPO or PRDX6 or EPX or LPO

20. MAR02079
   estrone-3,4-semiquinone + O2 => estrone-3,4-quinone + H+ + O2-  (cytosol)
   Evidence: PMID 9380738, 9380738, 9380738

21. MAR02083, EC 2.5.1.18
   4-hydroxyestrone-2-S-glutathione <=> estrone-3,4-quinone + GSH  (cytosol)
   Genes: MGST1 or GSTO2 or GSTP1 or MGST2 or GSTT2 or GSTZ1 or GSTT2B or GSTM1 or GSTM5 or GSTM3 or MGST3 or GSTO1 or HPGDS or GSTM4 or GSTA4 or GSTA3 or GSTA5 or GSTK1 or GSTM2 or GSTA1 or GSTA2
   Evidence: PMID 9380738, 12119004, 12119004, 12119004, 9380738, 12119004, 9380738, 9380738

22. MAR02068, EC 2.5.1.18
   2-hydroxyestrone-1-S-glutathione <=> estrone-2,3-quinone + GSH  (cytosol)
   Genes: MGST1 or GSTO2 or GSTP1 or MGST2 or GSTT2 or GSTZ1 or GSTT2B or GSTM1 or GSTM5 or GSTM3 or MGST3 or GSTO1 or HPGDS or GSTM4 or GSTA4 or GSTA3 or GSTA5 or GSTK1 or GSTM2 or GSTA1 or GSTA2
   Evidence: PMID 9380738, 12119004, 12119004, 12119004, 12119004, 9380738, 9380738, 9380738

23. MAR02072, EC 2.5.1.18
   2-hydroxyestrone-4-S-glutathione <=> estrone-2,3-quinone + GSH  (cytosol)
   Genes: MGST1 or GSTO2 or GSTP1 or MGST2 or GSTT2 or GSTZ1 or GSTT2B or GSTM1 or GSTM5 or GSTM3 or MGST3 or GSTO1 or HPGDS or GSTM4 or GSTA4 or GSTA3 or GSTA5 or GSTK1 or GSTM2 or GSTA1 or GSTA2
   Evidence: PMID 9380738

24. MAR02095, EC 2.5.1.18
   17beta-estradiol-3,4-quinone + GSH <=> 4-hydroxy-17beta-estradiol-2-S-glutathione  (cytosol)
   Genes: MGST1 or GSTO2 or GSTP1 or MGST2 or GSTT2 or GSTZ1 or GSTT2B or GSTM1 or GSTM5 or GSTM3 or MGST3 or GSTO1 or HPGDS or GSTM4 or GSTA4 or GSTA3 or GSTA5 or GSTK1 or GSTM2 or GSTA1 or GSTA2
   Evidence: PMID 12119004, 9380738, 9380738, 12119004, 9380738, 12119004, 9380738, 12119004

25. MAR02106, EC 2.5.1.18
   17beta-estradiol-2,3-quinone + GSH <=> 2-hydroxy-17beta-estradiol-4-S-glutathione  (cytosol)
   Genes: MGST1 or GSTO2 or GSTP1 or MGST2 or GSTT2 or GSTZ1 or GSTT2B or GSTM1 or GSTM5 or GSTM3 or MGST3 or GSTO1 or HPGDS or GSTM4 or GSTA4 or GSTA3 or GSTA5 or GSTK1 or GSTM2 or GSTA1 or GSTA2
   Evidence: PMID 9705753

26. MAR02110, EC 2.5.1.18
   17beta-estradiol-2,3-quinone + GSH <=> 2-hydroxy-17beta-estradiol-1-S-glutathione  (cytosol)
   Genes: MGST1 or GSTO2 or GSTP1 or MGST2 or GSTT2 or GSTZ1 or GSTT2B or GSTM1 or GSTM5 or GSTM3 or MGST3 or GSTO1 or HPGDS or GSTM4 or GSTA4 or GSTA3 or GSTA5 or GSTK1 or GSTM2 or GSTA1 or GSTA2
   Evidence: PMID 9380738

27. MAR02053, EC 1.14.14.1
   estrone + H+ + NADPH + O2 => 16alpha-hydroxyestrone + H2O + NADP+  (cytosol)
   Genes: CYP3A43 or CYP2D6 or CYP3A5 or CYP2C18 or CYP2E1 or CYP2J2 or CYP19A1 or CYP1B1 or CYP2C9 or CYP2C8 or CYP1A1 or CYP1A2 or CYP4B1 or CYP2U1 or CYP3A4 or CYP3A7 or CYP2C19 or CYP2S1 or CYP4F11 or CYP4Z1 or CYP4F12 or CYP4X1 or CYP4F8 or CYP2B6 or CYP2F1 or CYP2A13 or CYP2A7 or CYP2A6
   Evidence: PMID 12038704, 10337002 Closed in the default model.

28. MAR02055, EC 1.14.13.67
   estrone + H+ + NADPH + O2 => 2-hydroxyestrone + H2O + NADP+  (cytosol)
   Genes: CYP3A4
   Evidence: PMID 9380738, 1449532, 9380738, 1449532, 9380738, 1449532, 9380738, 1449532

29. MAR02058, EC 2.1.1.6
   2-hydroxyestrone + SAM <=> 2-methoxyestrone + H+ + SAH  (cytosol)
   Genes: COMT or LRRC51 or TOMT
   Evidence: PMID 11559542, 9380738, 11559542, 9380738, 9380738, 11559542, 11559542, 9380738

30. MAR02060, EC 2.1.1.6
   2-hydroxy-3-methoxyestrone + H+ + SAH <=> 2-hydroxyestrone + SAM  (cytosol)
   Genes: COMT or LRRC51 or TOMT
   Evidence: PMID 9380738, 9380738, 11559542, 11559542, 9380738, 9380738, 11559542, 11559542

31. MAR02061, EC 1.11.1.7, 1.11.1.8, 1.11.2.2
   2-hydroxyestrone + H+ + H2O2 <=> estrone-2,3-semiquinone + 2 H2O  (cytosol)
   Genes: MPO or TPO or PRDX6 or EPX or LPO

32. MAR02064
   estrone-2,3-semiquinone + O2 => estrone-2,3-quinone + H+ + O2-  (cytosol)
   Evidence: PMID 9380738, 9380738, 9380738

33. MAR02043, EC 1.14.14.1
   estradiol-17beta + H+ + NADPH + O2 => 2-hydroxyestradiol-17beta + H2O + NADP+  (endoplasmic reticulum)
   Genes: CYP3A43 or CYP2D6 or CYP3A5 or CYP2C18 or CYP2E1 or CYP2J2 or CYP19A1 or CYP1B1 or CYP2C9 or CYP2C8 or CYP1A1 or CYP1A2 or CYP4B1 or CYP2U1 or CYP3A4 or CYP3A7 or CYP2C19 or CYP2S1 or CYP4F11 or CYP4Z1 or CYP4F12 or CYP4X1 or CYP4F8 or CYP2B6 or CYP2F1 or CYP2A13 or CYP2A7 or CYP2A6
   Evidence: PMID 9380738

34. MAR02047, EC 1.14.13.67
   estradiol-17beta + H+ + NADPH + O2 => 4-hydroxy-17beta-estradiol + H2O + NADP+  (endoplasmic reticulum)
   Genes: CYP3A4
   Evidence: PMID 1449532, 9380738, 9380738, 1449532, 1449532, 9380738, 9380738, 1449532 Closed in the default model.

35. MAR02051, EC 1.14.13.67
   estrone + H+ + NADPH + O2 => 4-hydroxyestrone + H2O + NADP+  (endoplasmic reticulum)
   Genes: CYP3A4
   Evidence: PMID 9380738, 1449532, 9380738, 9380738, 9380738, 1449532, 1449532, 1449532

36. MAR02078, EC 1.11.1.7, 1.11.1.8, 1.11.2.2
   4-hydroxyestrone + H+ + H2O2 <=> estrone-3,4-semiquinone + 2 H2O  (endoplasmic reticulum)
   Genes: MPO or TPO or PRDX6 or EPX or LPO

37. MAR02054, EC 1.14.14.1
   estrone + H+ + NADPH + O2 => 16alpha-hydroxyestrone + H2O + NADP+  (endoplasmic reticulum)
   Genes: CYP3A43 or CYP2D6 or CYP3A5 or CYP2C18 or CYP2E1 or CYP2J2 or CYP19A1 or CYP1B1 or CYP2C9 or CYP2C8 or CYP1A1 or CYP1A2 or CYP4B1 or CYP2U1 or CYP3A4 or CYP3A7 or CYP2C19 or CYP2S1 or CYP4F11 or CYP4Z1 or CYP4F12 or CYP4X1 or CYP4F8 or CYP2B6 or CYP2F1 or CYP2A13 or CYP2A7 or CYP2A6
   Evidence: PMID 12038704, 10337002

38. MAR02057, EC 1.14.13.67
   estrone + H+ + NADPH + O2 => 2-hydroxyestrone + H2O + NADP+  (endoplasmic reticulum)
   Genes: CYP3A4
   Evidence: PMID 9380738, 1449532, 9380738, 1449532, 9380738, 1449532, 9380738, 1449532

39. MAR02059, EC 2.1.1.6
   2-hydroxyestrone + SAM <=> 2-methoxyestrone + H+ + SAH  (endoplasmic reticulum)
   Genes: COMT or LRRC51 or TOMT
   Evidence: PMID 11559542, 9380738, 11559542, 9380738, 9380738, 11559542, 11559542, 9380738

40. MAR02063, EC 1.11.1.7, 1.11.1.8, 1.11.2.2
   2-hydroxyestrone + H+ + H2O2 <=> estrone-2,3-semiquinone + 2 H2O  (endoplasmic reticulum)
   Genes: MPO or TPO or PRDX6 or EPX or LPO

41. MAR02069, EC 2.5.1.18
   2-hydroxyestrone-1-S-glutathione <=> estrone-2,3-quinone + GSH  (mitochondria)
   Genes: MGST1 or GSTO2 or GSTP1 or MGST2 or GSTT2 or GSTZ1 or GSTT2B or GSTM1 or GSTM5 or GSTM3 or MGST3 or GSTO1 or HPGDS or GSTM4 or GSTA4 or GSTA3 or GSTA5 or GSTK1 or GSTM2 or GSTA1 or GSTA2
   Evidence: PMID 9380738, 12119004, 12119004, 12119004, 12119004, 9380738, 9380738, 9380738

42. MAR02073, EC 2.5.1.18
   2-hydroxyestrone-4-S-glutathione <=> estrone-2,3-quinone + GSH  (mitochondria)
   Genes: MGST1 or GSTO2 or GSTP1 or MGST2 or GSTT2 or GSTZ1 or GSTT2B or GSTM1 or GSTM5 or GSTM3 or MGST3 or GSTO1 or HPGDS or GSTM4 or GSTA4 or GSTA3 or GSTA5 or GSTK1 or GSTM2 or GSTA1 or GSTA2
   Evidence: PMID 9380738

43. MAR02084, EC 2.5.1.18
   4-hydroxyestrone-2-S-glutathione <=> estrone-3,4-quinone + GSH  (mitochondria)
   Genes: MGST1 or GSTO2 or GSTP1 or MGST2 or GSTT2 or GSTZ1 or GSTT2B or GSTM1 or GSTM5 or GSTM3 or MGST3 or GSTO1 or HPGDS or GSTM4 or GSTA4 or GSTA3 or GSTA5 or GSTK1 or GSTM2 or GSTA1 or GSTA2
   Evidence: PMID 9380738, 12119004, 12119004, 12119004, 9380738, 12119004, 9380738, 9380738

44. MAR02096, EC 2.5.1.18
   17beta-estradiol-3,4-quinone + GSH <=> 4-hydroxy-17beta-estradiol-2-S-glutathione  (mitochondria)
   Genes: MGST1 or GSTO2 or GSTP1 or MGST2 or GSTT2 or GSTZ1 or GSTT2B or GSTM1 or GSTM5 or GSTM3 or MGST3 or GSTO1 or HPGDS or GSTM4 or GSTA4 or GSTA3 or GSTA5 or GSTK1 or GSTM2 or GSTA1 or GSTA2
   Evidence: PMID 12119004, 9380738, 9380738, 12119004, 9380738, 12119004, 9380738, 12119004

45. MAR02107, EC 2.5.1.18
   17beta-estradiol-2,3-quinone + GSH <=> 2-hydroxy-17beta-estradiol-4-S-glutathione  (mitochondria)
   Genes: MGST1 or GSTO2 or GSTP1 or MGST2 or GSTT2 or GSTZ1 or GSTT2B or GSTM1 or GSTM5 or GSTM3 or MGST3 or GSTO1 or HPGDS or GSTM4 or GSTA4 or GSTA3 or GSTA5 or GSTK1 or GSTM2 or GSTA1 or GSTA2
   Evidence: PMID 9705753

46. MAR02111, EC 2.5.1.18
   17beta-estradiol-2,3-quinone + GSH <=> 2-hydroxy-17beta-estradiol-1-S-glutathione  (mitochondria)
   Genes: MGST1 or GSTO2 or GSTP1 or MGST2 or GSTT2 or GSTZ1 or GSTT2B or GSTM1 or GSTM5 or GSTM3 or MGST3 or GSTO1 or HPGDS or GSTM4 or GSTA4 or GSTA3 or GSTA5 or GSTK1 or GSTM2 or GSTA1 or GSTA2
   Evidence: PMID 9380738

47. MAR02070, EC 2.5.1.18
   2-hydroxyestrone-1-S-glutathione <=> estrone-2,3-quinone + GSH  (endoplasmic reticulum)
   Genes: MGST1 or GSTO2 or GSTP1 or MGST2 or GSTT2 or GSTZ1 or GSTT2B or GSTM1 or GSTM5 or GSTM3 or MGST3 or GSTO1 or HPGDS or GSTM4 or GSTA4 or GSTA3 or GSTA5 or GSTK1 or GSTM2 or GSTA1 or GSTA2
   Evidence: PMID 9380738, 12119004, 12119004, 12119004, 12119004, 9380738, 9380738, 9380738

48. MAR02074, EC 2.5.1.18
   2-hydroxyestrone-4-S-glutathione <=> estrone-2,3-quinone + GSH  (endoplasmic reticulum)
   Genes: MGST1 or GSTO2 or GSTP1 or MGST2 or GSTT2 or GSTZ1 or GSTT2B or GSTM1 or GSTM5 or GSTM3 or MGST3 or GSTO1 or HPGDS or GSTM4 or GSTA4 or GSTA3 or GSTA5 or GSTK1 or GSTM2 or GSTA1 or GSTA2
   Evidence: PMID 9380738

49. MAR02085, EC 2.5.1.18
   4-hydroxyestrone-2-S-glutathione <=> estrone-3,4-quinone + GSH  (endoplasmic reticulum)
   Genes: MGST1 or GSTO2 or GSTP1 or MGST2 or GSTT2 or GSTZ1 or GSTT2B or GSTM1 or GSTM5 or GSTM3 or MGST3 or GSTO1 or HPGDS or GSTM4 or GSTA4 or GSTA3 or GSTA5 or GSTK1 or GSTM2 or GSTA1 or GSTA2
   Evidence: PMID 9380738, 12119004, 12119004, 12119004, 9380738, 12119004, 9380738, 9380738

50. MAR02097, EC 2.5.1.18
   17beta-estradiol-3,4-quinone + GSH <=> 4-hydroxy-17beta-estradiol-2-S-glutathione  (endoplasmic reticulum)
   Genes: MGST1 or GSTO2 or GSTP1 or MGST2 or GSTT2 or GSTZ1 or GSTT2B or GSTM1 or GSTM5 or GSTM3 or MGST3 or GSTO1 or HPGDS or GSTM4 or GSTA4 or GSTA3 or GSTA5 or GSTK1 or GSTM2 or GSTA1 or GSTA2
   Evidence: PMID 12119004, 9380738, 9380738, 12119004, 9380738, 12119004, 9380738, 12119004

51. MAR02108, EC 2.5.1.18
   17beta-estradiol-2,3-quinone + GSH <=> 2-hydroxy-17beta-estradiol-4-S-glutathione  (endoplasmic reticulum)
   Genes: MGST1 or GSTO2 or GSTP1 or MGST2 or GSTT2 or GSTZ1 or GSTT2B or GSTM1 or GSTM5 or GSTM3 or MGST3 or GSTO1 or HPGDS or GSTM4 or GSTA4 or GSTA3 or GSTA5 or GSTK1 or GSTM2 or GSTA1 or GSTA2
   Evidence: PMID 9705753

52. MAR02112, EC 2.5.1.18
   17beta-estradiol-2,3-quinone + GSH <=> 2-hydroxy-17beta-estradiol-1-S-glutathione  (endoplasmic reticulum)
   Genes: MGST1 or GSTO2 or GSTP1 or MGST2 or GSTT2 or GSTZ1 or GSTT2B or GSTM1 or GSTM5 or GSTM3 or MGST3 or GSTO1 or HPGDS or GSTM4 or GSTA4 or GSTA3 or GSTA5 or GSTK1 or GSTM2 or GSTA1 or GSTA2
   Evidence: PMID 9380738

53. MAR02071, EC 2.5.1.18
   2-hydroxyestrone-1-S-glutathione <=> estrone-2,3-quinone + GSH  (peroxisome)
   Genes: MGST1 or GSTO2 or GSTP1 or MGST2 or GSTT2 or GSTZ1 or GSTT2B or GSTM1 or GSTM5 or GSTM3 or MGST3 or GSTO1 or HPGDS or GSTM4 or GSTA4 or GSTA3 or GSTA5 or GSTK1 or GSTM2 or GSTA1 or GSTA2
   Evidence: PMID 9380738, 12119004, 12119004, 12119004, 12119004, 9380738, 9380738, 9380738

54. MAR02075, EC 2.5.1.18
   2-hydroxyestrone-4-S-glutathione <=> estrone-2,3-quinone + GSH  (peroxisome)
   Genes: MGST1 or GSTO2 or GSTP1 or MGST2 or GSTT2 or GSTZ1 or GSTT2B or GSTM1 or GSTM5 or GSTM3 or MGST3 or GSTO1 or HPGDS or GSTM4 or GSTA4 or GSTA3 or GSTA5 or GSTK1 or GSTM2 or GSTA1 or GSTA2
   Evidence: PMID 9380738

55. MAR02086, EC 2.5.1.18
   4-hydroxyestrone-2-S-glutathione <=> estrone-3,4-quinone + GSH  (peroxisome)
   Genes: MGST1 or GSTO2 or GSTP1 or MGST2 or GSTT2 or GSTZ1 or GSTT2B or GSTM1 or GSTM5 or GSTM3 or MGST3 or GSTO1 or HPGDS or GSTM4 or GSTA4 or GSTA3 or GSTA5 or GSTK1 or GSTM2 or GSTA1 or GSTA2
   Evidence: PMID 9380738, 12119004, 12119004, 12119004, 9380738, 12119004, 9380738, 9380738

56. MAR02098, EC 2.5.1.18
   17beta-estradiol-3,4-quinone + GSH <=> 4-hydroxy-17beta-estradiol-2-S-glutathione  (peroxisome)
   Genes: MGST1 or GSTO2 or GSTP1 or MGST2 or GSTT2 or GSTZ1 or GSTT2B or GSTM1 or GSTM5 or GSTM3 or MGST3 or GSTO1 or HPGDS or GSTM4 or GSTA4 or GSTA3 or GSTA5 or GSTK1 or GSTM2 or GSTA1 or GSTA2
   Evidence: PMID 12119004, 9380738, 9380738, 12119004, 9380738, 12119004, 9380738, 12119004

57. MAR02109, EC 2.5.1.18
   17beta-estradiol-2,3-quinone + GSH <=> 2-hydroxy-17beta-estradiol-4-S-glutathione  (peroxisome)
   Genes: MGST1 or GSTO2 or GSTP1 or MGST2 or GSTT2 or GSTZ1 or GSTT2B or GSTM1 or GSTM5 or GSTM3 or MGST3 or GSTO1 or HPGDS or GSTM4 or GSTA4 or GSTA3 or GSTA5 or GSTK1 or GSTM2 or GSTA1 or GSTA2
   Evidence: PMID 9705753

58. MAR02113, EC 2.5.1.18
   17beta-estradiol-2,3-quinone + GSH <=> 2-hydroxy-17beta-estradiol-1-S-glutathione  (peroxisome)
   Genes: MGST1 or GSTO2 or GSTP1 or MGST2 or GSTT2 or GSTZ1 or GSTT2B or GSTM1 or GSTM5 or GSTM3 or MGST3 or GSTO1 or HPGDS or GSTM4 or GSTA4 or GSTA3 or GSTA5 or GSTK1 or GSTM2 or GSTA1 or GSTA2
   Evidence: PMID 9380738

59. MAR02089, EC 1.11.1.7, 1.11.1.8, 1.11.2.2
   17beta-estradiol-3,4-semiquinone + 2 H2O <=> 4-hydroxy-17beta-estradiol + H2O2  (lysosome)
   Genes: MPO or TPO or PRDX6 or EPX or LPO

60. MAR02091
   17beta-estradiol-3,4-semiquinone + O2 => 17beta-estradiol-3,4-quinone + O2-  (cytosol)
   Evidence: PMID 9380738, 9380738, 9380738

61. MAR02100, EC 1.11.1.7, 1.11.1.8, 1.11.2.2
   17beta-estradiol-2,3-semiquinone + 2 H2O <=> 2-hydroxyestradiol-17beta + H+ + H2O2  (lysosome)
   Genes: MPO or TPO or PRDX6 or EPX or LPO

62. MAR02102
   17beta-estradiol-2,3-semiquinone + O2 => 17beta-estradiol-2,3-quinone + H+ + O2-  (cytosol)
   Evidence: PMID 9380738, 9380738, 9380738

Genes: CYP3A43, CYP2D6, CYP3A5, CYP2C18, CYP2E1, CYP2J2, CYP19A1, CYP1B1, CYP2C9, CYP2C8, CYP1A1, CYP1A2, CYP4B1, CYP2U1, CYP3A4, CYP3A7, CYP2C19, CYP2S1, CYP4F11, CYP4Z1, CYP4F12, CYP4X1, CYP4F8, CYP2B6, CYP2F1, CYP2A13, CYP2A7, CYP2A6, CYP3A7-CYP3A51P, HSD17B6, HSD17B2, HSD17B1, HSD17B7, HSD17B12, HSD17B11, HSD17B8, SULT1E1, SULT1A1, SULT1A3, ARSD, STS, ARSL, COMT, LRRC51, TOMT, MPO, TPO, PRDX6, EPX, LPO, MGST1, GSTO2, GSTP1, MGST2, GSTT2, GSTZ1, GSTT2B, GSTM1, GSTM5, GSTM3, MGST3, GSTO1, HPGDS, GSTM4, GSTA4, GSTA3, GSTA5, GSTK1, GSTM2, GSTA1, GSTA2